# Mismatch repair - Streptomyces sp. CFMR 7
KEGG pathway scz03430
Organism: Streptomyces sp. CFMR 7 (Prokaryotes > Bacteria > Actinomycetota > Streptomyces)
The steps and any description are KEGG's general ones. This genome's genes are matched to them by orthology.
Class: Genetic Information Processing > Replication and repair

[Genes]
  ABE83_11535: ATP-dependent DNA helicase [K03657; EC 5.6.2.4]
  ABE83_11555: ATP-dependent DNA helicase [K03657; EC 5.6.2.4]
  ABE83_13365: ATP-dependent DNA helicase PcrA [K03657; EC 5.6.2.4]
  ABE83_12190: exodeoxyribonuclease VII large subunit [K03601; EC 3.1.11.6]
  ABE83_12195: exodeoxyribonuclease VII small subunit [K03602; EC 3.1.11.6]
  ABE83_07390: DNA polymerase III subunit epsilon [K10857; EC 3.1.11.-]
  ABE83_24710: single-stranded DNA-binding protein [K03111]
  ABE83_18120: single-stranded DNA-binding protein [K03111]
  ABE83_27670: DNA polymerase III subunit alpha [K02337; EC 2.7.7.7]
  ABE83_19825: DNA polymerase III subunit beta [K02338; EC 2.7.7.7]
  ABE83_18255: DNA polymerase III subunit beta [K02338; EC 2.7.7.7]
  ABE83_17050: DNA polymerase III subunit gamma/tau [K02343; EC 2.7.7.7]
  ABE83_25320: hypothetical protein [K02340; EC 2.7.7.7]
  ABE83_20310: DNA polymerase III subunit delta' [K02341; EC 2.7.7.7]
  ABE83_06070: DNA polymerase III subunit epsilon [K02342; EC 2.7.7.7]
  ABE83_28815: DNA polymerase III subunit epsilon [K02342; EC 2.7.7.7]
  ABE83_30420: DNA polymerase III subunit epsilon [K02342; EC 2.7.7.7]
  ABE83_09910: NAD-dependent DNA ligase LigA [K01972; EC 6.5.1.2]
  ABE83_04565: DNA ligase [K01972; EC 6.5.1.2]
